One subsystem of Psychrobacter_sp_S7_bc06_testmultiplegenomes (TheMEMOLab/SalmonMicrobialGenomeAtlas_SMGA), a genome-scale metabolic model of an organism or community that the file does not name: 10 reactions and 15 genes.

1. glutamate racemase, EC 5.1.1.3
   D-Glutamate ⇌ L-glutamate  (cytosol)
   Genes: Psychrobacter_sp._S7_bc06__testmultiplegenomes.RAST.CDS.2420

2. 4-aminobutyrate transaminase
   4-Aminobutanoate + 2-Oxoglutarate ⇌ L-glutamate + Succinic semialdehyde  (cytosol)
   Genes: Psychrobacter_sp._S7_bc06__testmultiplegenomes.RAST.CDS.1649

3. L-Alanine Transaminase, EC 2.6.1.2
   2-Oxoglutarate + L-alanine ⇌ L-glutamate + Pyruvate  (cytosol)
   Genes: Psychrobacter_sp._S7_bc06__testmultiplegenomes.RAST.CDS.1792

4. Glutamine Synthetase, EC 6.3.1.2
   ATP + L-glutamate + Ammonium → ADP + L-glutamine + H+ + phosphate  (cytosol)
   Genes: Psychrobacter_sp._S7_bc06__testmultiplegenomes.RAST.CDS.1376 or Psychrobacter_sp._S7_bc06__testmultiplegenomes.RAST.CDS.1642

5. glutaminase, EC 1.4.1.13, 1.4.7.1, 3.5.1.2
   L-glutamine + H2O → L-glutamate + Ammonium  (cytosol)
   Genes: Psychrobacter_sp._S7_bc06__testmultiplegenomes.RAST.CDS.1633 or Psychrobacter_sp._S7_bc06__testmultiplegenomes.RAST.CDS.320 or Psychrobacter_sp._S7_bc06__testmultiplegenomes.RAST.CDS.1632

6. glutamate dehydrogenase (NAD), EC 1.4.1.2, 1.4.1.3, 1.4.1.4
   L-glutamate + H2O + NAD+ → 2-Oxoglutarate + H+ + NADH + Ammonium  (cytosol)
   Genes: Psychrobacter_sp._S7_bc06__testmultiplegenomes.RAST.CDS.1330

7. glutamate dehydrogenase (NADP), EC 1.4.1.13, 1.4.1.3, 1.4.1.4
   L-glutamate + H2O + NADP+ ⇌ 2-Oxoglutarate + H+ + NADPH + Ammonium  (cytosol)
   Genes: Psychrobacter_sp._S7_bc06__testmultiplegenomes.RAST.CDS.2328 or (Psychrobacter_sp._S7_bc06__testmultiplegenomes.RAST.CDS.2326 or Psychrobacter_sp._S7_bc06__testmultiplegenomes.RAST.CDS.2327) or Psychrobacter_sp._S7_bc06__testmultiplegenomes.RAST.CDS.2043

8. L-Glutamate:NADP+ oxidoreductase (transaminating)
   2 L-glutamate + NADP+ ⇌ 2-Oxoglutarate + L-glutamine + H+ + NADPH  (cytosol)
   Genes: Psychrobacter_sp._S7_bc06__testmultiplegenomes.RAST.CDS.2328 and (Psychrobacter_sp._S7_bc06__testmultiplegenomes.RAST.CDS.2326 or Psychrobacter_sp._S7_bc06__testmultiplegenomes.RAST.CDS.2327)

9. (S)-1-pyrroline-5-carboxylate:NADP+ oxidoreductase
   1-Pyrroline-5-carboxylate + 2 H2O + NADP+ ⇌ L-glutamate + H+ + NADPH  (cytosol)
   Genes: Psychrobacter_sp._S7_bc06__testmultiplegenomes.RAST.CDS.1110 or Psychrobacter_sp._S7_bc06__testmultiplegenomes.RAST.CDS.1111

10. 1-pyrroline-5-carboxylate dehydrogenase, EC 1.2.1.88, 1.5.1.12
   L-Glutamate 5-semialdehyde + H2O + NAD+ → L-glutamate + 2 H+ + NADH  (cytosol)
   Genes: Psychrobacter_sp._S7_bc06__testmultiplegenomes.RAST.CDS.1111 or Psychrobacter_sp._S7_bc06__testmultiplegenomes.RAST.CDS.1110

Subsystem: Glutamate metabolism